Lactobacillus agilis DSM 20509 (Tjmoutinho/Lactobacillus): Purine metabolism
Organism: Ligilactobacillus agilis DSM 20509
45 reactions and 35 genes.
The model file names no subsystems; reactions are grouped by the subsystem or pathway that their identifiers have in BiGG, VMH, KEGG or MetaCyc, so a group may be only a fragment of its pathway.

reaction | equation | compartment | EC | gene rule | PMID
rxn00062_c: ATP phosphohydrolase (protein-secreting) | H2O + ATP → ADP + Phosphate + H+ | cytosol | 3.6.1.15, 3.6.1.3, 3.6.1.5 | 1423718_._3_._peg_._18 or 1423718_._3_._peg_._93 | -
rxn00242_c: guanosine-3',5'-bis(diphosphate) 3'-diphosphohydrolase | H2O + Guanosine 3',5'-bis(diphosphate) → PPi + GDP | cytosol | 3.1.7.2 | 1423718_._3_._peg_._1101 | -
rxn00097_c: ATP:AMP phosphotransferase | ATP + AMP + H+ ⇌ 2 ADP | cytosol | 2.7.4.3 | 1423718_._3_._peg_._289 | -
rxn05234_c: 2'-Deoxyguanosine 5'-triphosphate:oxydized-thioredoxin 2'-oxidoreductase | GTP + trdrd → H2O + dGTP + trdox | cytosol | 1.17.4.2 | 1423718_._3_._peg_._318 | -
rxn00790_c: 5-phosphoribosylamine:diphosphate phospho-alpha-D-ribosyltransferase (glutamate-amidating) | H2O + L-Glutamine + PRPP → PPi + L-Glutamate + H+ + 5-Phosphoribosylamine | cytosol | 2.4.2.14 | 1423718_._3_._peg_._591 | -
rxn02895_c: 5-Phospho-D-ribosylamine:glycine ligase (ADP-forming) | ATP + Glycine + 5-Phosphoribosylamine → ADP + Phosphate + H+ + GAR | cytosol | 6.3.4.13 | 1423718_._3_._peg_._587 | -
rxn03004_c: 10-Formyltetrahydrofolate:5'-phosphoribosylglycinamide formyltransferase | 10-Formyltetrahydrofolate + GAR ⇌ H+ + Tetrahydrofolate + N-Formyl-GAR | cytosol | 2.1.2.2 | 1423718_._3_._peg_._589 or 1423718_._3_._peg_._589 | -
rxn03137_c: 10-Formyltetrahydrofolate:5'-phosphoribosyl-5-amino-4-imidazolecarboxamide formyltransferase | 10-Formyltetrahydrofolate + AICAR ⇌ Tetrahydrofolate + FAICAR | cytosol | 2.1.2.3 | 1423718_._3_._peg_._588 and 1423718_._3_._peg_._588 | -
rxn00832_c: IMP 1,2-hydrolase (decyclizing) | H2O + IMP ⇌ FAICAR | cytosol | 2.1.2.3, 3.5.4.10 | 1423718_._3_._peg_._588 and 1423718_._3_._peg_._588 | -
rxn03084_c: 5'-Phosphoribosylformylglycinamide:L-glutamine amido-ligase (ADP-forming) | H2O + ATP + L-Glutamine + N-Formyl-GAR → ADP + Phosphate + L-Glutamate + H+ + 5'-Phosphoribosylformylglycinamidine | cytosol | 6.3.5.3 | 1423718_._3_._peg_._592 and 1423718_._3_._peg_._593 and 1423718_._3_._peg_._594 | -
rxn02937_c: 2-(Formamido)-N1-(5-phosphoribosyl)acetamidine cyclo-ligase (ADP-forming) | ATP + 5'-Phosphoribosylformylglycinamidine ⇌ ADP + Phosphate + H+ + AIR | cytosol | 6.3.3.1 | 1423718_._3_._peg_._590 or 1423718_._3_._peg_._590 | -
rxn00132_c: Adenosine 5'-monophosphate phosphohydrolase | H2O + AMP → Phosphate + Adenosine | cytosol | 3.1.3.5 | 1423718_._3_._peg_._1623 | -
rxn00927_c: Adenosine ribohydrolase | H2O + Adenosine ⇌ D-Ribose + Adenine | cytosol | 3.2.2.1, 3.2.2.7, 3.2.2.8 | 1423718_._3_._peg_._1106 or 1423718_._3_._peg_._1783 | -
rxn01545_c: Xanthosine ribohydrolase | H2O + Xanthosine ⇌ D-Ribose + XAN | cytosol | 3.2.2.1, 3.2.2.8 | 1423718_._3_._peg_._1106 or 1423718_._3_._peg_._1783 | -
rxn01299_c: Inosine ribohydrolase | H2O + Inosine ⇌ D-Ribose + HYXN | cytosol | 3.2.2.1, 3.2.2.2, 3.2.2.8 | 1423718_._3_._peg_._1106 or 1423718_._3_._peg_._1783 | -
rxn01226_c: Guanosine ribohydrolase | H2O + Guanosine ⇌ D-Ribose + Guanine | cytosol | 3.2.2.1, 3.2.2.8 | 1423718_._3_._peg_._1106 or 1423718_._3_._peg_._1783 | -
rxn00915_c: GMP:diphosphate 5-phospho-alpha-D-ribosyltransferase | PRPP + Guanine → PPi + H+ + GMP | cytosol | 2.4.2.22, 2.4.2.7, 2.4.2.8 | 1423718_._3_._peg_._804 | -
rxn00837_c: inosine-5'-phosphate:NADP+ oxidoreductase (aminating) | NADPH + 2 H+ + GMP → NADP + NH3 + IMP | cytosol | 1.6.6.8, 1.7.1.7 | 1423718_._3_._peg_._339 | -
rxn00838_c: IMP:L-aspartate ligase (GDP-forming) | GTP + L-Aspartate + IMP → Phosphate + GDP + 2 H+ + Adenylosuccinate | cytosol | 6.3.4.4 | 1423718_._3_._peg_._1626 | -
rxn00800_c: N6-(1,2-dicarboxyethyl)AMP AMP-lyase (fumarate-forming) | Adenylosuccinate ⇌ AMP + Fumarate | cytosol | 4.3.2.2 | 1423718_._3_._peg_._600 or 1423718_._3_._peg_._600 | -
rxn03136_c: 1-(5'-Phosphoribosyl)-5-amino-4-(N-succinocarboxamide)-imidazole AMP-lyase | SAICAR ⇌ H+ + Fumarate + AICAR | cytosol | 4.3.2.2 | 1423718_._3_._peg_._600 or 1423718_._3_._peg_._600 | -
rxn00831_c: Inosine 5'-monophosphate phosphohydrolase | H2O + IMP → Phosphate + Inosine | cytosol | 3.1.3.5, 3.1.3.99 | 1423718_._3_._peg_._1623 | -
rxn00834_c: IMP:NAD+ oxidoreductase | H2O + NAD + IMP ⇌ NADH + H+ + XMP | cytosol | 1.1.1.205 | 1423718_._3_._peg_._15 | -
rxn01961_c: Xanthosine 5'-phosphate phosphohydrolase | H2O + XMP → Phosphate + Xanthosine | cytosol | 3.1.3.5 | 1423718_._3_._peg_._1623 | -
rxn00913_c: Guanosine 5'-monophosphate phosphohydrolase | H2O + GMP → Phosphate + Guanosine | cytosol | 3.1.3.5 | 1423718_._3_._peg_._1623 | -
rxn00239_c: ATP:GMP phosphotransferase | ATP + H+ + GMP ⇌ ADP + GDP | cytosol | 2.7.4.8 | 1423718_._3_._peg_._386 or 1423718_._3_._peg_._386 | -
rxn00836_c: IMP:diphosphate phospho-D-ribosyltransferase | PRPP + HYXN → PPi + H+ + IMP | cytosol | 2.4.2.8 | 1423718_._3_._peg_._804 | -
rxn01544_c: XMP:pyrophosphate phosphoribosyltransferase | PRPP + XAN → PPi + H+ + XMP | cytosol | 2.4.2.22, 2.4.2.8 | 1423718_._3_._peg_._804 or 1423718_._3_._peg_._1094 | -
rxn00926_c: Adenine aminohydrolase | H2O + H+ + Adenine → NH3 + HYXN | cytosol | 3.5.4.2 | 1423718_._3_._peg_._2085 | -
rxn00139_c: AMP:diphosphate phospho-D-ribosyltransferase | PRPP + Adenine → PPi + AMP + H+ | cytosol | 2.4.2.7, 2.4.2.8 | 1423718_._3_._peg_._367 | -
rxn00134_c: ATP:adenosine 5'-phosphotransferase | ATP + Adenosine ⇌ ADP + AMP + H+ | cytosol | 2.7.1.20, 2.7.1.74 | 1423718_._3_._peg_._1558 | -
rxn03147_c: 1-(5-Phosphoribosyl)-5-amino-4-carboxyimidazole:L-aspartate ligase (ADP-forming) | ATP + L-Aspartate + 5'-Phosphoribosyl-4-carboxy-5-aminoimidazole → ADP + Phosphate + H+ + SAICAR | cytosol | 6.3.2.6 | 1423718_._3_._peg_._595 or 1423718_._3_._peg_._590 | -
rxn00775_c: ADPribose ribophosphohydrolase | H2O + ADPribose → AMP + 2 H+ + ribose-5-phosphate | cytosol | 3.6.1.-, 3.6.1.13, 3.6.1.21 | 1423718_._3_._peg_._1673 | -
rxn05231_c: 2'-Deoxyadenosine 5'-diphosphate:oxidized-thioredoxin 2'-oxidoreductase | ADP + trdrd → H2O + dADP + trdox | cytosol | 1.17.4.1 | 1423718_._3_._peg_._545 and 1423718_._3_._peg_._546 and 1423718_._3_._peg_._547 | -
rxn01127_c: ATP:dAMP phosphotransferase | ATP + H+ + dAMP ⇌ ADP + dADP | cytosol | 2.7.4.11, 2.7.4.3 | 1423718_._3_._peg_._289 | -
rxn00303_c: ATP:GTP 3'-diphosphotransferase | ATP + GTP ⇌ AMP + 2 H+ + Guanosine 5'-triphosphate,3'-diphosphate | cytosol | 2.7.6.5 | 1423718_._3_._peg_._1101 or 1423718_._3_._peg_._328 | -
rxn05233_c: 2'-Deoxyguanosine 5'-diphosphate:oxidized-thioredoxin 2'-oxidoreductase | GDP + trdrd → H2O + dGDP + trdox | cytosol | 1.17.4.1 | 1423718_._3_._peg_._545 and 1423718_._3_._peg_._546 and 1423718_._3_._peg_._547 | -
rxn01509_c: ATP:(d)GMP phosphotransferase | ATP + H+ + dGMP ⇌ ADP + dGDP | cytosol | 2.7.4.12, 2.7.4.8 | 1423718_._3_._peg_._386 or 1423718_._3_._peg_._386 | -
rxn04453_c: 5-Hydroxyisourate amidohydrolase | H2O + 5-Hydroxyisourate → H+ + 5-Hydroxy-2-oxo-4-ureido-2,5-dihydro-1H-imidazole-5-carboxylate | cytosol | 3.5.2.17 | 1423718_._3_._peg_._1294 | -
rxn04457_c: rxn04457 | 5-Hydroxy-2-oxo-4-ureido-2,5-dihydro-1H-imidazole-5-carboxylate → CO2 + (R)-Allantoin | cytosol | - | - | -
rxn05232_c: 2'-Deoxyadenosine 5'-triphosphate:oxydized-thioredoxin 2'-oxidoreductase | ATP + trdrd → H2O + dATP + trdox | cytosol | 1.17.4.2 | 1423718_._3_._peg_._318 | -
rxn01445_c: 2'-Deoxyguanosine 5'-monophosphate phosphohydrolase | H2O + dGMP → Phosphate + Deoxyguanosine | cytosol | 3.1.3.5 | 1423718_._3_._peg_._1623 | -
rxn01444_c: ATP:deoxyguanosine 5'-phosphotransferase | ATP + Deoxyguanosine ⇌ ADP + H+ + dGMP | cytosol | 2.7.1.113 | ((1423718_._3_._peg_._1606 or 1423718_._3_._peg_._603) and (1423718_._3_._peg_._1606 or 1423718_._3_._peg_._603)) or (1423718_._3_._peg_._1606 or 1423718_._3_._peg_._603) | -
rxn01508_c: ATP:deoxyadenosine 5'-phosphotransferase | ATP + Deoxyadenosine ⇌ ADP + H+ + dAMP | cytosol | 2.7.1.76 | (1423718_._3_._peg_._1606 or 1423718_._3_._peg_._603) and (1423718_._3_._peg_._1606 or 1423718_._3_._peg_._603) | -
rxn01507_c: 2'-Deoxyadenosine 5'-monophosphate phosphohydrolase | H2O + dAMP → Phosphate + Deoxyadenosine | cytosol | 3.1.3.5 | 1423718_._3_._peg_._1623 | -

Genes: 1423718_._3_._peg_._804, 1423718_._3_._peg_._18, 1423718_._3_._peg_._93, 1423718_._3_._peg_._600, 1423718_._3_._peg_._1101, 1423718_._3_._peg_._339, 1423718_._3_._peg_._289, 1423718_._3_._peg_._2085, 1423718_._3_._peg_._1623, 1423718_._3_._peg_._318, 1423718_._3_._peg_._1606, 1423718_._3_._peg_._603, 1423718_._3_._peg_._1106, 1423718_._3_._peg_._1783, 1423718_._3_._peg_._367, 1423718_._3_._peg_._591, 1423718_._3_._peg_._1626, 1423718_._3_._peg_._386, 1423718_._3_._peg_._595, 1423718_._3_._peg_._590, 1423718_._3_._peg_._1094, 1423718_._3_._peg_._588, 1423718_._3_._peg_._1673, 1423718_._3_._peg_._587, 1423718_._3_._peg_._545, 1423718_._3_._peg_._546, 1423718_._3_._peg_._547, 1423718_._3_._peg_._328, 1423718_._3_._peg_._15, 1423718_._3_._peg_._592, 1423718_._3_._peg_._593, 1423718_._3_._peg_._594, 1423718_._3_._peg_._1558, 1423718_._3_._peg_._1294, 1423718_._3_._peg_._589